EMBL GEMs Oxalobacter formigenes HC 1: genome-scale metabolic model of Oxalobacter formigenes HC 1
Built automatically with CarveMe from the RefSeq genome (Machado et al. 2018, PMID 30192979).

The model has 1299 reactions, 1007 metabolites and 556 genes. Metabolites by compartment: cytosol 731, periplasm 167, extracellular space 109.
The model file names no subsystems; reactions are grouped by the subsystem or pathway that their identifiers have in BiGG, VMH, KEGG or MetaCyc, so a group may be only a fragment of its pathway.

Subsystems (reactions, genes):
- Glycerophospholipid metabolism: 116, 12
- Cofactor and Prosthetic Group Biosynthesis: 115, 95
- Exchange and demand reactions: 110, 0
- Transport, Inner Membrane: 98, 31
- Cell Envelope Biosynthesis: 93, 29
- Nucleotide Salvage Pathway: 77, 52
- Transport, Outer Membrane Porin: 58, 2
- Alternate Carbon Metabolism: 42, 27
- Lipopolysaccharide Biosynthesis / Recycling: 40, 25
- Transport: 34, 22
- Arginine and proline metabolism: 34, 26
- Inorganic Ion Transport and Metabolism: 33, 26
- Murein Recycling: 31, 21
- Transport, extracellular: 25, 12
- Membrane Lipid Metabolism: 24, 15
- Purine and Pyrimidine Biosynthesis: 21, 21
- Glycolysis / Gluconeogenesis: 20, 26
- Tyrosine, Tryptophan, and Phenylalanine Metabolism: 20, 20
- Valine, leucine, and isoleucine metabolism: 15, 10
- Transport, Outer Membrane: 14, 5
- Methionine Metabolism: 13, 12
- Threonine and Lysine Metabolism: 13, 16
- Cysteine Metabolism: 12, 13
- Reactions with no subsystem: 12, 7
- Murein Biosynthesis: 12, 7
- PHAs Metabolism: 10, 1
- Histidine metabolism: 10, 11
- Oxidative Phosphorylation: 10, 19
- Folate Metabolism: 10, 8
- Citric Acid Cycle: 9, 9
- Glycine and Serine Metabolism: 9, 11
- Alanine and Aspartate Metabolism: 7, 7
- Pentose phosphate pathway: 7, 7
- Pyruvate metabolism: 6, 4
- Nitrogen metabolism: 6, 2
- Lysine metabolism: 6, 4
- Glutamate metabolism: 6, 7
- Amino acids and related molecules: 6, 4
- Anaplerotic Reactions: 5, 5
- NAD Metabolism: 5, 3
- 4 hydroxyphenylacetate catabolism: 4, 2
- Methylglyoxal Metabolism: 4, 4
- Tyrosine metabolism: 3, 2
- Vitamins and Cofactor Biosynthesis: 3, 3
- TCA cycle: 3, 4
- Carbohydrates and related molecules: 3, 1
- Purine metabolism: 3, 0
- Glycine, serine and threonine metabolism: 3, 2
- Pyrimidine metabolism: 3, 2
- Fatty Acid Metabolism: 3, 0
- Fatty acid activation: 3, 1
- Energy Metabolism: 3, 1
- Glyoxylate Metabolism: 3, 3
- Glycine, serine, alanine, and threonine metabolism: 3, 2
- Purine synthesis: 2, 1
- Glycerolipid metabolism: 2, 2
- Aromatic Compound degradation: 2, 0
- Cellulose Metabolism: 2, 1
- Nucleotide Metabolism: 2, 2
- Nucleotides: 2, 1
- Folate biosynthesis: 2, 2
- Riboflavin metabolism: 2, 2
- Fructose and mannose metabolism: 2, 2
- Putative Transporters: 2, 1
- Glyoxylate and dicarboxylate metabolism: 2, 1
- Biomass and maintenance functions: 2, 3
- Gluconeogenesis: 2, 3
- Respiration: 2, 1
- Aminosugars metabolism: 1, 0
- Propanoate metabolism: 1, 1
- Nucleotides and nucleic acids: 1, 0
- IMP Biosynthesis: 1, 1
- Redox Metabolism: 1, 2
- Urea cycle/amino group metabolism: 1, 1
- ARG transport: 1, 1
- Other Amino Acid Metabolism: 1, 0
- Transport, ABC system: 1, 0
- Alternate Carbon and Nitrogen source, Amines and Polyamines Metabolism: 1, 0
- Pyrimidine catabolism: 1, 1
- Fatty Acid Degradation: 1, 1
- Wood Ljungadhl Pathway: 1, 1
- Phosphate and sulfur: 1, 0
- Membrane bioenergetics: 1, 1
- Calvin cycle/Pentose phosphate pathway: 1, 1
- Glutathione metabolism: 1, 0
- Butanoate metabolism: 1, 1
- Anaplerotic Pathway: 1, 0
- Starch and sucrose metabolism: 1, 1
- Polyprenyl Metabolism: 1, 1
- Terpenoid backbone biosynthesis: 1, 1
- Inositol phosphate metabolism: 1, 0
- 1 2 Propanediol Catabolism: 1, 0
- Other: 1, 0
- Amino Acid Metabolism: 1, 1
- Secondary transporters: 1, 0
- Oxidoreduction of electron transfer metabolites: 1, 1
- Sulfur metabolism: 1, 0
- Lipopolysaccharide biosynthesis: 1, 1
- Cofactor and Prosthetic Group Metabolism: 1, 4
- Thiamine metabolism: 1, 0
- Tryptophan metabolism: 1, 2

Biomass reaction Biomass reaction: 0.000215957 10-Formyltetrahydrofolate + 0.497466 L-Alanine + 0.000215957 S-Adenosyl-L-methionine + 0.286451 L-Arginine + 0.233442 L-Asparagine + 0.233442 L-Aspartate + 52.4155 ATP + 0.00504062 Calcium + 0.00504062 Chloride + 0.000557809 Coenzyme A + 9.68419e-05 Co2+ + 0.129292 CTP + 0.000686609 Cu2+ + 0.0886878 L-Cysteine + 0.0253397 DATP + 0.0261638 DCTP + 0.0261638 DGTP + 0.0253397 DTTP + 0.000215957 Flavin adenine dinucleotide oxidized + 0.00650293 Fe2+ + 0.00756142 Fe3+ + 0.254849 L-Glutamine + 0.254849 L-Glutamate + 0.59329 Glycine + 0.208303 GTP + 47.0666 H2O + 0.0917461 L-Histidine + 0.281354 L-Isoleucine + 0.189029 Potassium + 0.436303 L-Leucine + 0.332324 L-Lysine + 0.148832 L-Methionine + 0.00840103 Magnesium + 0.000215957 5,10-Methylenetetrahydrofolate + 0.000669178 Mn2+ + 9.68419e-05 Menaquinol 8 + 0.00177318 Nicotinamide adenine dinucleotide + 0.000432883 Nicotinamide adenine dinucleotide phosphate + 0.179414 L-Phenylalanine + 0.214074 L-Proline + 0.000215957 Pyridoxal 5'-phosphate + 0.000215957 Riboflavin + 0.208977 L-Serine + 0.004201 Sulfate + 0.000215957 5,6,7,8-Tetrahydrofolate + 0.000215957 Thiamine diphosphate + 0.245675 L-Threonine + 0.0550478 L-Tryptophan + 0.133541 L-Tyrosine + 0.0968419 Undecaprenyl-diphospho-N-acetylmuramoyl-(N-acetylglucosamine)-L-ala-D-glu-meso-2,6-diaminopimeloyl-D-ala-D-ala + 0.139553 UTP + 0.409798 L-Valine + 0.000330231 Zinc => 52.2462 ADP + 52.2462 H+ + 52.242 Phosphate + 0.749462 Diphosphate